Starch and sucrose metabolism in Enterococcus faecium TX1330
Subsystem of AGORA 1.03 Enterococcus faecium TX1330, a genome-scale metabolic model of Enterococcus faecium TX1330. It holds 18 reactions and 14 genes.

1. 1,4-beta-D-Glucan glucohydrolase, EC 3.2.1.21, 3.2.1.74
   cellobiose + H2O -> 2 D-glucose  (cytosol)
   Genes: 525279.3.peg.1309 or 525279.3.peg.2014 or 525279.3.peg.245 or (525279.3.peg.901 and 525279.3.peg.903)

2. beta-glucosidase (methyl-alpha-D-glucoside)
   H2O + alpha-Methyl-D-glucoside <-> D-glucose + methanol  (cytosol)
   Genes: 525279.3.peg.1309 or 525279.3.peg.2014 or 525279.3.peg.245 or (525279.3.peg.901 and 525279.3.peg.903)

3. beta-glucosidase
   H2O + beta-Methylglucoside <-> D-glucose + methanol  (cytosol)
   Genes: 525279.3.peg.1309 or 525279.3.peg.2014 or 525279.3.peg.245 or (525279.3.peg.901 and 525279.3.peg.903)

4. Maltose phosphorylase
   Maltose + phosphate <-> beta D-Glucose 1-phosphate + D-glucose  (cytosol)
   Genes: 525279.3.peg.1401 or 525279.3.peg.1776

5. alpha,alpha-Trehalose:orthophosphate beta-D-glucosyltransferase
   phosphate + Trehalose <-> beta D-Glucose 1-phosphate + D-glucose  (cytosol)
   Genes: 525279.3.peg.1401 or 525279.3.peg.1776

6. 1,4-beta-D-Glucan glucohydrolase, reversible
   cellobiose + H2O <-> 2 beta D-glucose  (cytosol)
   Genes: 525279.3.peg.1309 or 525279.3.peg.2014 or 525279.3.peg.245 or (525279.3.peg.901 and 525279.3.peg.903)

7. Maltodextrin glucosidase (dextrin)
   Dextrin + 5 H2O -> 6 D-glucose  (cytosol)
   Genes: 525279.3.peg.1355

8. beta-fructofuranosidase, EC 3.2.1.26
   H2O + Sucrose 6-phosphate -> D-Fructose + D-Glucose 6-phosphate  (cytosol)
   Genes: 525279.3.peg.1283

9. Isomaltose 6-alpha-D-glucanohydrolase
   H2O + Isomaltose, Brachiose -> 2 D-glucose  (cytosol)
   Genes: 525279.3.peg.1355

10. maltose-6-phosphate hydrolase
   H2O + Maltose 6-phosphate -> D-Glucose 6-phosphate + D-glucose  (cytosol)
   Genes: 525279.3.peg.448

11. Maltodextrin glucosidase (maltoheptaose), EC 3.2.1.20
   H2O + maltoheptaose -> D-glucose + Maltohexaose  (cytosol)
   Genes: 525279.3.peg.1355

12. Maltodextrin glucosidase (maltohexaose), EC 3.2.1.20
   H2O + Maltohexaose -> D-glucose + maltopentaose  (cytosol)
   Genes: 525279.3.peg.1355

13. Maltodextrin glucosidase (maltopentaose), EC 3.2.1.20, 3.2.1.74
   H2O + maltopentaose -> D-glucose + Maltotetraose  (cytosol)
   Genes: 525279.3.peg.1355

14. Maltodextrin glucosidase (maltotetraose)
   H2O + Maltotetraose -> D-glucose + maltotriose  (cytosol)
   Genes: 525279.3.peg.1355

15. Maltodextrin Glucosidase (Maltotriose), EC 3.2.1.20
   H2O + maltotriose -> D-glucose + Maltose  (cytosol)
   Genes: 525279.3.peg.1355

16. Alpha-Glucosidase, EC 3.2.1.20
   H2O + Maltose -> 2 D-glucose  (cytosol)
   Genes: 525279.3.peg.1355 and 525279.3.peg.197

17. maltose O-acetyltransferase, EC 2.3.1.79
   Acetyl-CoA + Maltose <-> Acetyl-maltose + CoA  (cytosol)
   Genes: 525279.3.peg.1188

18. trehalose-6-phosphate hydrolase, EC 3.2.1.122, 3.2.1.93
   H2O + alpha,alpha-Trehalose 6-phosphate -> D-Glucose 6-phosphate + D-glucose  (cytosol)
   Genes: 525279.3.peg.1288 or 525279.3.peg.1442

Genes: 525279.3.peg.1309, 525279.3.peg.2014, 525279.3.peg.245, 525279.3.peg.901, 525279.3.peg.903, 525279.3.peg.1355, 525279.3.peg.1283, 525279.3.peg.197, 525279.3.peg.448, 525279.3.peg.1188, 525279.3.peg.1401, 525279.3.peg.1776, 525279.3.peg.1288, 525279.3.peg.1442